One subsystem of iCbes, Genome-scale metabolic model of Cladicellulosiruptor bescii (zhanglab/GEM-iCbes), a genome-scale metabolic model of an organism or community that the file does not name: 9 reactions and 3 genes.

1. CTP:sn-glycerol-3-phosphate cytidylyltransferase, EC 2.7.7.39
   CTP + H+ + sn-Glycerol 3-phosphate → Diphosphate + CDP-glycerol  (cytosol)

2. lipoteichoic acid synthesis (n=24), linked, glucose substituted
   2400 UDP-glucose + 2400 CDP-glycerol + Diglucosyldiacylglycerol → 2400 UDP + 2400 CMP + 4800 H+ + Lipoteichoic acid (n=24), linked, glucose substituted, C. bescii specific  (cytosol)

3. lipoteichoic acid synthesis (n=24), linked, N-acetylglucosamine substituted
   2400 UDP-N-acetyl-alpha-D-glucosamine + 2400 CDP-glycerol + Diglucosyldiacylglycerol → 2400 UDP + 2400 CMP + 4800 H+ + Lipoteichoic acid (n=24), linked, N-acetyl-D-glucosamine, C. bescii specific  (cytosol)

4. lipoteichoic acid synthesis (n=24), unliked, D-alanine substituted
   2400 H2O + 2400 ATP + 2400 D-Alanine + 2400 CDP-glycerol + Diglucosyldiacylglycerol → 2400 Diphosphate + 2400 AMP + 2400 CMP + 4800 H+ + Lipoteichoic acid (n=24), linked, D-alanine substituted, C. bescii specific  (cytosol)

5. lipoteichoic acid synthesis (n=24), linked, unsubstituted
   2400 CDP-glycerol + Diglucosyldiacylglycerol → 2400 CMP + 2400 H+ + Lipoteichoic acid (n=24), linked, unsubstituted, C. bescii specific  (cytosol)

6. glycerol teichoic acid (n=45), unlinked, unsubstituted
   UDP-N-acetyl-alpha-D-glucosamine + 45 CDP-glycerol + UDP-N-acetyl-D-mannosamine → UDP + 45 CMP + 46 H+ + UMP + Glycerol teichoic acid (n=45), unlinked, unsubstituted  (cytosol)
   Genes: Athe_0053 and Athe_2062 and Athe_0835

7. glycerol teichoic acid (n=45), unlinked, D-ala substituted
   45 H2O + 45 ATP + UDP-N-acetyl-alpha-D-glucosamine + 45 D-Alanine + 45 CDP-glycerol + UDP-N-acetyl-D-mannosamine → 45 Diphosphate + UDP + 45 AMP + 45 CMP + 91 H+ + UMP + Glycerol teichoic acid (n=45), unlinked, D-ala substituted  (cytosol)
   Genes: Athe_0053 and Athe_2062 and Athe_0835

8. glycerol teichoic acid (n=45), unlinked, glucose substituted
   H2O + 45 UDP-glucose + UDP-N-acetyl-alpha-D-glucosamine + 45 CDP-glycerol + UDP-N-acetyl-D-mannosamine → 46 UDP + 45 CMP + 91 H+ + UMP + Glycerol teichoic acid (n=45), unlinked, glucose substituted  (cytosol)
   Genes: Athe_0053 and Athe_2062 and Athe_0835

9. minor teichoic acid synthesis (n=30)
   30 H2O + 30 UDP-glucose + 30 UDP-N-acetyl-D-galactosamine → 30 UDP + 60 H+ + 30 UMP + Minor teichoic acid (acetylgalactosamine glucose phosphate, n=30)  (cytosol)

Subsystem: "Cell Envelope Biosynthesis"